Path2Models BMID000000141170: Glycosaminoglycan degradation
Organism: Vibrio parahaemolyticus serotype O3:K6 (strain RIMD 2210633)
2 reactions and 2 genes.
The model assigns no subsystems; reactions are grouped by the KEGG pathway of their KEGG reaction, so a group may be only a fragment of its pathway. Arrows are two-way because the pipeline did not curate directions.

1. R07809_c, EC 3.2.1.52
   H2O + MNXM9280 ⇌ N-acetyl-D-galactosamine + MNXM9325  (intracellular)
   Genes: VP_RS03730 [VP0755] or VP_RS12070 [VP2486]

2. R07810_c, EC 3.2.1.52
   H2O + MNXM7904 ⇌ N-acetyl-D-galactosamine + MNXM9325  (intracellular)
   Genes: VP_RS03730 [VP0755] or VP_RS12070 [VP2486]

Genes: VP_RS03730, VP_RS12070